One subsystem of Model Exported from COBRA Toolbox (emilpaulitz/PCM), a genome-scale metabolic model of an organism or community that the file does not name: 21 reactions.

reaction | equation | compartment | EC | gene rule | PMID
C00026[c]_EX | <-> alpha-Ketoglutarate, 2-Oxoglutarate [cytosol] + 5 constraint for import of oxaloacetate wrt carbon balance [chloroplast] | several | - | - | -
C00022[c]_EX | <-> Pyruvate [cytosol] + 3 constraint for import of oxaloacetate wrt carbon balance [chloroplast] | several | - | - | -
Boundary reactions, cytosol, both ways: Adenosine 5-triphosphate; Adenosine 5-diphosphate; Orthophosphate; Glucose; Oxaloacetate; Phosphoenolpyruvate; Dihydroxyacetone phosphate; Glyceraldehyde 3-phosphate; Malate; Glycolate; 3-Phosphoglycerate; D-Ribulose 5-phosphate; Maltose; D-Xylulose 5-phosphate; D-glycerate; D-Erythrose 4-phosphate; gamma-L-Glutamyl-L-cysteine; 5,6,7,8-Tetrahydrofolate; Ammonia.

Subsystem: exchange